One subsystem of filtered-Reactions.tbl (DriesClose/Validation-PaRMMoSaHN), a genome-scale metabolic model of an organism or community that the file does not name: 3 reactions and 2 genes.

1. GTP 7,8-8,9-dihydrolase (diphosphate-forming), EC 3.5.4.25
   3 H2O + GTP => PPi + 3 H+ + Formate + 2,5-Diamino-6-(5'-phosphoribosylamino)-4-pyrimidineone  (cytosol)
   Genes: MAHDIM_06030

2. ATP:2-amino-4-hydroxy-6-hydroxymethyl-7,8-dihydropteridine 6'-pyrophosphotransferase, EC 2.7.6.3
   ATP + 6-hydroxymethyl dihydropterin => H+ + AMP + 2-Amino-4-hydroxy-6-hydroxymethyl-7-8-dihydropteridinediphosphate  (cytosol)
   Genes: MAHDIM_06575

3. 2-amino-4-hydroxy-6-hydroxymethyldihydropteridine diphosphokinase, EC 2.7.6.3
   ATP + 2-amino-6-[1-hydroxyethyl]-7-methyl-7,8-dihydropterin => 2 H+ + AMP + [1-(2-amino-7-methyl-4-oxo-7,8-dihydro-3H-pteridin-6-yl)]ethyl diphosphate  (cytosol)
   Genes: MAHDIM_06575

Subsystem: 6-hydroxymethyl-dihydropterin diphosphate biosynthesis III (Chlamydia)